# Carbon fixation pathways in prokaryotes - Aurantimicrobium sp. INA4
KEGG pathway aut00720
Organism: Aurantimicrobium sp. INA4 (Prokaryotes > Bacteria > Actinomycetota > Aurantimicrobium)
The steps and any description are KEGG's general ones. This genome's genes are matched to them by orthology.
Only part of this genome's gene assignments is listed here.
Class: Metabolism > Energy metabolism

Carbon fixation is an important pathway for autotrophs living in various environments. Plants and cyanobacteria fix CO2 as organic compounds using solar energy mainly by the reductive pentose phosphate cycle (also called Calvin cycle, Calvin-Benson cycle, or Calvin-Benson-Bassham cycle). There are, at least, five additional carbon fixation pathways known to exist in autotrophic bacteria and archaea, which differ in reducing compounds, energy source, and oxygen sensitivity of enzymes. (i) The reductive citric acid cycle (Arnon-Buchanan cycle) is found in microaerophiles and anaerobes, such as green sulfur bacteria. In one complete turn of this cycle, four molecules of CO2 are fixed by the enzymes that are sensitive to oxygen, resulting in the production of one molecule of oxaloacetate, which is itself an intermediate of the cycle. (ii) The reductive acetyl-CoA pathway (Wood-Ljungdahl pathway) is found in strictly anaerobic bacteria and archaea (Proteobacteria, Planctomycetes, Spirochaetes, and Euryarchaeota), some of which are methane-forming. A bifunctional enzyme, carbon monoxide dehydrogenase/acetyl-CoA synthase, catalyzes the reactions from CO2 to CO and from CO2 to a methyl group, and then to generate acetyl-CoA. (iii) The 3-hydroxypropionate bicycle is found in some green non-sulphur bacteria of the family Chloroflexaceae. In one complete turn of this bicycle, three molecules of bicarbonate are converted into one molecule of pyruvate. In addition, this bicycle provides the secondary benefit of useful intermediates for biosynthesis: acetyl-CoA, glyoxylate, and succinyl-CoA. (iv) The hydroxypropionate-hydroxybutyrate cycle is found in aerobic Crenarchaeota, Acidianus, Metallosphaera, and Sulfolobales. Some of the intermediates and the carboxylation reactions are the same as in the 3-hydroxypropionate bicycle. One complete turn of this cycle generates two molecules of acetyl-CoA, one of which is reutilized in the the cycle and the other is removed for cell material biosynthesis. (v) The dicarboxylate-hydroxybutyrate cycle was named after its intermediates: succinate (a kind of dicarboxylate) and hydroxybutyrate. This cycle has been found only in Ignicoccus hospitals, a strictly anaerobic hyperthermophilic archaea. Recent genome study suggests that this cycle may exist in Desulfurococcales (to which Ignicoccus belongs) and Thermoproteales (a taxon close to the origin of archaea). The first half of the cycle, from acetyl-CoA to succinate-CoA, corresponds to the reductive citric acid cycle and the latter half of the cycle, from succinate-CoA to two molecules of acetyl-CoA, corresponds to the hydroxypropionate-hydroxybutyrate cycle.

Reactions:
Succinate <=> Fumarate. Quinone + Succinate <=> Hydroquinone + Fumarate (R02164, EC 1.3.5.1). Catalysed by succinate dehydrogenase flavoprotein subunit: sdhA (AINA4_12490).
Fumarate <=> (S)-Malate. (S)-Malate <=> Fumarate + H2O (R01082, EC 4.2.1.2). Catalysed by fumarate hydratase, class I: AINA4_02640; fumarate hydratase, class II: fumC (AINA4_04090).
Succinate => Succinyl-CoA. ATP + Succinate + CoA <=> ADP + Orthophosphate + Succinyl-CoA (R00405, EC 6.2.1.5). Catalysed by succinyl-CoA synthetase alpha subunit: sucD (AINA4_13680); succinyl-CoA synthetase beta subunit: sucC (AINA4_13690).
2-Oxoglutarate => Isocitrate. Isocitrate + NADP+ <=> 2-Oxoglutarate + CO2 + NADPH + H+ (R00267, EC 1.1.1.42). Catalysed by isocitrate dehydrogenase: AINA4_13840.
Isocitrate => cis-Aconitate. Isocitrate <=> cis-Aconitate + H2O (R01900, EC 4.2.1.3). Catalysed by aconitate hydratase A / 2-methylisocitrate dehydratase: AINA4_08550.
cis-Aconitate => Citrate. Citrate <=> cis-Aconitate + H2O (R01325, EC 4.2.1.3). Catalysed by aconitate hydratase A / 2-methylisocitrate dehydratase: AINA4_08550.
10-Formyltetrahydrofolate => 5,10-Methenyltetrahydrofolate. 5,10-Methenyltetrahydrofolate + H2O <=> 10-Formyltetrahydrofolate + H+ (R01655, EC 3.5.4.9). Catalysed by methylenetetrahydrofolate dehydrogenase (NADP+) / methenyltetrahydrofolate cyclohydrolase: folD (AINA4_02720).
5,10-Methenyltetrahydrofolate => 5,10-Methylenetetrahydrofolate. 5,10-Methylenetetrahydrofolate + NADP+ <=> 5,10-Methenyltetrahydrofolate + NADPH (R01220, EC 1.5.1.5). Catalysed by methylenetetrahydrofolate dehydrogenase (NADP+) / methenyltetrahydrofolate cyclohydrolase: folD.
Acetate => Acetyl-CoA. ATP + Acetate + CoA <=> AMP + Diphosphate + Acetyl-CoA (R00235, EC 6.2.1.1). Catalysed by acetyl-CoA synthetase: acsA (AINA4_12830).
